AGORA2 Pseudomonas sp HPB0071: Urea cycle
Organism: Pseudomonas sp HPB0071
7 reactions and 17 genes.
Reactions are grouped by the subsystem they have in other AGORA2 strains.

reaction | equation | compartment | EC | gene rule | PMID
N-acetylglutamate synthase | Acetyl-CoA + L-glutamate => N-acetyl-L-glutamate(2-) + CoA + H+ | cytoplasm | 2.3.1.1 | HMPREF1487_RS03980 or HMPREF1487_RS10970 or HMPREF1487_RS06265 or HMPREF1487_RS20160 or HMPREF1487_RS10375 or HMPREF1487_RS20155 or HMPREF1487_RS05440 or HMPREF1487_RS10620 or HMPREF1487_RS03195 or HMPREF1487_RS14805 | -
Acetylornithine deacetylase, reversible | N(2)-acetyl-L-ornithine + H2O <=> Acetate + Ornithine | cytoplasm | 3.5.1.14, 3.5.1.16 | HMPREF1487_RS10965 | -
ornithine carbamoyltransferase | Carbamoyl phosphate + Ornithine <=> L-citrulline + H+ + phosphate | cytoplasm | 2.1.3.3 | HMPREF1487_RS06885 or HMPREF1487_RS02840 | -
Ornithine Decarboxylase | H+ + Ornithine => CO2 + Putrescine | cytoplasm | 4.1.1.17 | HMPREF1487_RS13550 | -
Spermidine Synthase | S-Adenosylmethioninamine + Putrescine => 5-Methylthioadenosine + H+ + Spermidine | cytoplasm | 2.5.1.16 | HMPREF1487_RS17435 or HMPREF1487_RS17545 | -
N-acetyl-g-glutamyl-phosphate reductase | 2-acetamido-5-oxopentanoate + NADP+ + phosphate <=> N-acetyl-L-gamma-glutamyl phosphate(3-) + H+ + NADPH | cytoplasm | 1.2.1.38 | HMPREF1487_RS07955 | -
L-Glutamate 5-Semialdehyde Dehydratase (Spontaneous) | L-Glutamate 5-semialdehyde => 1-Pyrroline-5-carboxylate + H2O + H+ | cytoplasm | - | - | -